One subsystem of LF82 (PaulineGHG/aucomana), a genome-scale metabolic model of an organism or community that the file does not name: 8 reactions and 20 genes.

1. Fumarate hydratase class II
   (S)-malate ⇌ H2O + fumarate  (cytosol)
   Genes: (LF82_0776) or (LF82_0778) or (LF82_0777)

2. Succinate dehydrogenase hydrophobic membrane anchor
   succinate + an electron-transfer quinone ⇌ an electron-transfer quinol + fumarate  (cytosol)
   Genes: (LF82_0733) or (LF82_2097) or (LF82_0151) or (LF82_2099) or (LF82_0735) or (LF82_2100) or (LF82_2098) or (LF82_0734) or (LF82_0732)

3. Malate:quinone oxidoreductase
   an electron-transfer quinone + (S)-malate ⇌ an electron-transfer quinol + oxaloacetate  (cytosol)
   Genes: LF82_1386

4. Citrate synthase
   acetyl-CoA + H2O + oxaloacetate → citrate + coenzyme A + H+  (cytosol)
   Genes: (LF82_1740) or (LF82_0875)

5. aconitate hydratase 2
   citrate ⇌ cis-aconitate + H2O  (cytosol)
   Genes: (LF82_0018) or (LF82_0019) or (LF82_2626)

6. cis-aconitate hydratase
   cis-aconitate + H2O ⇌ D-threo-isocitrate  (cytosol)
   Genes: (LF82_0019) or (LF82_0018) or (LF82_2626)

7. Isocitrate dehydrogenase [NadP]
   D-threo-isocitrate + NADP+ ⇌ 2-oxoglutarate + CO2 + NADPH  (cytosol)
   Genes: LF82_1086

8. Phosphoenolpyruvate carboxylase
   phosphoenolpyruvate + hydrogencarbonate → phosphate + oxaloacetate  (cytosol)
   Genes: LF82_1696

Genes: LF82_0018, LF82_0019, LF82_2626, LF82_1740, LF82_0875, LF82_0776, LF82_0778, LF82_0777, LF82_1086, LF82_1386, LF82_1696, LF82_0733, LF82_2097, LF82_0151, LF82_2099, LF82_0735, LF82_2100, LF82_2098, LF82_0734, LF82_0732

Subsystem: partial TCA cycle (obligate autotrophs)